5-aminoimidazole ribonucleotide biosynthesis I in an organism or community that the file does not name
Subsystem of LPlantarum (Anna-cell/mimeco), a genome-scale metabolic model of an organism or community that the file does not name. It holds 5 reactions and 5 genes.

1. 5-phosphoribosylamine:diphosphate phospho-alpha-D-ribosyltransferase (glutamate-amidating) (rxn00790_c0), EC 2.4.2.14
   H2O + PRPP + L-Glutamine -> PPi + H+ + L-Glutamate + 5-Phosphoribosylamine  (cytosol)
   Genes: WP_003642591.1

2. 5-Phospho-D-ribosylamine:glycine ligase (ADP-forming) (rxn02895_c0), EC 6.3.4.13, 6.3.1.3
   ATP + Glycine + 5-Phosphoribosylamine -> Phosphate + H+ + ADP + GAR  (cytosol)
   Genes: WP_013355835.1

3. 10-Formyltetrahydrofolate:5'-phosphoribosylglycinamide formyltransferase (rxn03004_c0), EC 2.1.2.2
   10-Formyltetrahydrofolate + GAR <-> H+ + Tetrahydrofolate + N-Formyl-GAR  (cytosol)

4. 5'-Phosphoribosylformylglycinamide:L-glutamine amido-ligase (ADP-forming) (rxn03084_c0), EC 6.3.5.3
   H2O + ATP + L-Glutamine + N-Formyl-GAR -> Phosphate + H+ + ADP + L-Glutamate + 5'-Phosphoribosylformylglycinamidine  (cytosol)
   Genes: WP_003645864.1 and WP_022638052.1

5. 2-(Formamido)-N1-(5-phosphoribosyl)acetamidine cyclo-ligase (ADP-forming) (rxn02937_c0), EC 6.3.3.1
   ATP + 5'-Phosphoribosylformylglycinamidine -> Phosphate + H+ + ADP + AIR  (cytosol)
   Genes: WP_013355836.1

Genes: WP_003642591.1, WP_013355835.1, WP_013355836.1, WP_003645864.1, WP_022638052.1